Tyrosine metabolism in Methanosphaerula palustris (strain ATCC BAA-1556 / DSM 19958 / E1-9c)
Subsystem of Path2Models BMID000000141728, a genome-scale metabolic model of Methanosphaerula palustris (strain ATCC BAA-1556 / DSM 19958 / E1-9c). It holds 7 reactions and 9 genes.
The model assigns no subsystems; reactions are grouped by the KEGG pathway of their KEGG reaction, so a group may be only a fragment of its pathway. Arrows are two-way because the pipeline did not curate directions.

- H(+) + L-dopa zwitterion <-> CO(2) + dopamine in the intracellular. 3,4-Dihydroxy-L-phenylalanine carboxy-lyase (EC 4.1.1.25, 4.1.1.28), encoded by mfnA.
- H(+) + L-tyrosine zwitterion <-> CO(2) + tyramine in the intracellular. L-tyrosine carboxy-lyase (tyramine-forming) (EC 4.1.1.25, 4.1.1.28), encoded by mfnA or MetaCyc_GI2F_2132_MONOMER.
- 2-oxoglutarate + L-tyrosine zwitterion <-> 3-(4-hydroxyphenyl)pyruvate + L-glutamate in the intracellular. L-tyrosine:2-oxoglutarate aminotransferase (EC 2.6.1.1, 2.6.1.5, 2.6.1.57, 2.6.1.9), encoded by MPAL_RS02140 or MPAL_RS12035 or MPAL_RS00345 or MetaCyc_GI2F_1726_MONOMER.
- H(+) + H2O + dioxygen + L-tyrosine zwitterion <-> H(+) + NH4(+) + 3-(4-hydroxyphenyl)pyruvate + hydrogen peroxide in the intracellular. L-Tyrosine:oxygen oxidoreductase (deaminating) (EC 1.4.3.2), encoded by MPAL_RS00345 or MPAL_RS02140 or MPAL_RS12035.
- pyruvate + L-tyrosine zwitterion <-> 3-(4-hydroxyphenyl)pyruvate + L-alanine zwitterion in the intracellular. L-tyrosine:pyruvate aminotransferase (EC 2.6.1.58), encoded by MPAL_RS00345 or MPAL_RS02140 or MPAL_RS12035.
- 3,4-dihydroxyphenylethyleneglycol + NAD(+) <-> H(+) + NADH(2-) + 3,4-dihydroxymandelaldehyde in the intracellular. 3,4-dihydroxyphenylethyleneglycol:NAD+ oxidoreductase (EC 1.1.1.1), encoded by MetaCyc_GI2F_1438_MONOMER or MetaCyc_GI2F_1454_MONOMER or MetaCyc_GI2F_2840_MONOMER.
- H(+) + NADH(2-) + (4-hydroxyphenyl)acetaldehyde <-> 2-(4-hydroxyphenyl)ethanol + NAD(+) in the intracellular. 4-Hydroxyphenylethanol:NAD+ oxidoreductase (EC 1.1.1.1, 1.1.1.90), encoded by MetaCyc_GI2F_1438_MONOMER or MetaCyc_GI2F_1454_MONOMER or MetaCyc_GI2F_2840_MONOMER.

Genes: mfnA, MPAL_RS02140, MPAL_RS12035, MPAL_RS00345, MetaCyc_GI2F_1726_MONOMER, MetaCyc_GI2F_2132_MONOMER, MetaCyc_GI2F_1438_MONOMER, MetaCyc_GI2F_1454_MONOMER, MetaCyc_GI2F_2840_MONOMER